Lipid Metabolism in an organism or community that the file does not name
Subsystem of SRR9275203.asm1 (Gibbons-Lab/2021_microbiome_course_data), a genome-scale metabolic model of an organism or community that the file does not name. It holds 8 reactions and 4 genes.
The model file names no subsystems; reactions are grouped by the subsystem or pathway that their identifiers have in BiGG, VMH, KEGG or MetaCyc, so a group may be only a fragment of its pathway.

- Dihydroxyacetone phosphate + H2O → Dihydroxyacetone + Phosphate in the cytosol. Alkaline phosphatase, encoded by k141_26_36.
- D-Glucarate [extracellular space] ⇌ D-Glucarate [cytosol]. Transport by Glut-5 Transporter into Extracellular Space, no gene assigned.
- ATP + (R)-Glycerate → 3-Phospho-D-glycerate + ADP + H+ in the cytosol. Glycerate kinase, encoded by k141_67_6.
- Sn-Glycero-3-phosphocholine + H2O → Choline + Glycerol 3-phosphate + H+ in the extracellular space. Glycerophosphodiester phosphodiesterase (Glycerophosphocholine), encoded by k141_74_140.
- Glycerophosphoglycerol + H2O → Glycerol 3-phosphate + Glycerol + H+ in the extracellular space. Glycerophosphodiester phosphodiesterase (Glycerophosphoethanolamine), encoded by k141_74_140.
- Glycerophosphoserine + H2O → Glycerol 3-phosphate + H+ + L-Serine in the extracellular space. Glycerophosphodiester phosphodiesterase (Glycerophosphoserine), encoded by k141_74_140.
- Glycerophosphoglycerol [extracellular space] + H2O [cytosol] → Glycerol 3-phosphate [cytosol] + Glycerol [cytosol] + H+ [cytosol]. Glycerophosphodiester phosphodiesterase (Glycerophosphoglycerol), encoded by k141_74_140.
- H2O + NAD+ ⇌ AMP + NMN + 2 H+ in the cytosol. NAD diphosphatase, peroxisomal, encoded by k141_21_7.

Genes: k141_26_36, k141_67_6, k141_74_140, k141_21_7